Nitrotoluene degradation in Desulfurococcus fermentans DSM 16532
Subsystem of Path2Models BMID000000142122, a genome-scale metabolic model of Desulfurococcus fermentans DSM 16532. It holds 1 reaction and 14 genes.
The model assigns no subsystems; reactions are grouped by the KEGG pathway of their KEGG reaction, so a group may be only a fragment of its pathway. Arrows are two-way because the pipeline did not curate directions.

- 2,4-Diamino-6-nitrotoluene <-> 2,4-Diamino-6-hydroxylaminotoluene in the intracellular. R08034 (EC 1.12.7.2, 1.12.99.6, 1.2.7.1, 1.2.7.4, 1.2.99.2, 2.1.1.245), encoded by DESFE_RS02520 or porA or DESFE_RS02530 or DESFE_RS02535 or DESFE_RS06525 or DESFE_RS06530 or DESFE_RS06535 or DESFE_RS06540 or DESFE_RS01910 or DESFE_RS01915 or DESFE_RS03825 or DESFE_RS03830 or DESFE_RS03840 or DESFE_RS03845.